One subsystem of Path2Models BMID000000142709, a genome-scale metabolic model of Methylophaga sp. (strain JAM7): 1 reaction and 1 gene.
The model assigns no subsystems; reactions are grouped by the KEGG pathway of their KEGG reaction, so a group may be only a fragment of its pathway. Arrows are two-way because the pipeline did not curate directions.

- linoleate + 1-acylglycerophosphocholine <=> a 1,2-diacyl-sn-glycero-3-phosphocholine + H2O in the intracellular. Phosphatidylcholine 2-acylhydrolase (EC 3.1.1.4), encoded by Q7C_2104.

Subsystem: Linoleic acid metabolism